Cardiolipin Biosynthesis CL(16:0/22:6(4Z,7Z,10Z,13Z,16Z,19Z)/18:0/18:4(6Z,9Z,12Z,15Z)) (SMP0282501)

Organism: Mus musculus
Category: Metabolite Pathway / Metabolic

Summary
Cardiolipin (CL) is an important component of the inner mitochondrial membrane where it constitutes about 20% of the total lipid composition. It is essential for the optimal function of numerous enzymes that are involved in mitochondrial energy metabolism (Wikipedia). Cardiolipin biosynthesis occurs mainly in the mitochondria, but there also exists an alternative synthesis route for CDP-diacylglycerol that takes place in the endoplasmic reticulum. This second route may supplement this pathway. All membrane-localized enzymes are coloured dark green in the image. First, dihydroxyacetone phosphate (or glycerone phosphate) from glycolysis is used by the cytosolic enzyme glycerol-3-phosphate dehydrogenase [NAD(+)] to synthesize sn-glycerol 3-phosphate. Second, the mitochondrial outer membrane enzyme glycerol-3-phosphate acyltransferase esterifies an acyl-group to the sn-1 position of sn-glycerol 3-phosphate to form 1-acyl-sn-glycerol 3-phosphate (lysophosphatidic acid or LPA). Third, the enzyme 1-acyl-sn-glycerol-3-phosphate acyltransferase converts LPA into phosphatidic acid (PA or 1,2-diacyl-sn-glycerol 3-phosphate) by esterifying an acyl-group to the sn-2 position of the glycerol backbone. PA is then transferred to the inner mitochondrial membrane to continue cardiolipin synthesis. Fourth, magnesium-dependent phosphatidate cytidylyltransferase catalyzes the conversion of PA into CDP-diacylglycerol. Fifth, CDP-diacylglycerol--glycerol-3-phosphate 3-phosphatidyltransferase synthesizes phosphatidylglycerophosphate (PGP). Sixth, phosphatidylglycerophosphatase and protein-tyrosine phosphatase dephosphorylates PGP to form phosphatidylglycerol (PG). Last, cardiolipin synthase catalyzes the synthesis of cardiolipin by transferring a phosphatidyl group from a second CDP-diacylglycerol to PG. It requires a divalent metal cation cofactor.

References
PMID 3027100, PMID 3755721, PMID 3015943, PMID 1721057, PMID 16682971, PMID 16141072